Cardiolipin Biosynthesis CL(i-12:0/16:0/18:2(9Z,11Z)/i-22:0) (SMP0235204)

Organism: Homo sapiens
Category: Metabolite Pathway / Metabolic

Reactions among these elements
1. Dihydroxyacetone phosphate + NADH => Glycerol 3-phosphate + NAD; enzyme: Glycerol-3-phosphate dehydrogenase [NAD(+)], cytoplasmic (GPD1)
2. Isododecanoyl-CoA + Glycerol 3-phosphate => Coenzyme A + LysoPA(i-12:0/0:0); enzyme: Glycerol-3-phosphate acyltransferase (GPAM)

Proteins
Glycerol-3-phosphate dehydrogenase [NAD(+)], cytoplasmic (GPD1, P21695); 1-Acyl-sn-glycerol-3-phosphate acyltransferase epsilon (AGPAT5, Q9NUQ2); Phosphatidate cytidylyltransferase 2 (CDS2, O95674); CDP-diacylglycerol--glycerol-3-phosphate 3-phosphatidyltransferase, mitochondrial (PGS1, Q32NB8); Phosphatidylglycerophosphatase and protein-tyrosine phosphatase 1 (PTPMT1, Q8WUK0); Cardiolipin synthase (CRLS1, Q9UJA2); Glycerol-3-phosphate acyltransferase

Genes in the diagram
GPAM

Metabolites
CDP-DG(18:2(9Z,11Z)/i-22:0); Coenzyme A; Cytidine monophosphate; Cytidine triphosphate; Dihydroxyacetone phosphate; Glycerol 3-phosphate; Hydrogen Ion; Isododecanoyl-CoA; LysoPA(i-12:0/0:0); NAD; NADH; PG(16:0/16:0); Phosphate; Pyrophosphate; Water

Description
Cardiolipin (CL) is an important component of the inner mitochondrial membrane where it constitutes about 20% of the total lipid composition. It is essential for the optimal function of numerous enzymes that are involved in mitochondrial energy metabolism (Wikipedia). Cardiolipin biosynthesis occurs mainly in the mitochondria, but there also exists an alternative synthesis route for CDP-diacylglycerol that takes place in the endoplasmic reticulum. This second route may supplement this pathway. All membrane-localized enzymes are coloured dark green in the image. First, dihydroxyacetone phosphate (or glycerone phosphate) from glycolysis is used by the cytosolic enzyme glycerol-3-phosphate dehydrogenase [NAD(+)] to synthesize sn-glycerol 3-phosphate. Second, the mitochondrial outer membrane enzyme glycerol-3-phosphate acyltransferase esterifies an acyl-group to the sn-1 position of sn-glycerol 3-phosphate to form 1-acyl-sn-glycerol 3-phosphate (lysophosphatidic acid or LPA). Third, the enzyme 1-acyl-sn-glycerol-3-phosphate acyltransferase converts LPA into phosphatidic acid (PA or 1,2-diacyl-sn-glycerol 3-phosphate) by esterifying an acyl-group to the sn-2 position of the glycerol backbone. PA is then transferred to the inner mitochondrial membrane to continue cardiolipin synthesis. Fourth, magnesium-dependent phosphatidate cytidylyltransferase catalyzes the conversion of PA into CDP-diacylglycerol. Fifth, CDP-diacylglycerol--glycerol-3-phosphate 3-phosphatidyltransferase synthesizes phosphatidylglycerophosphate (PGP). Sixth, phosphatidylglycerophosphatase and protein-tyrosine phosphatase dephosphorylates PGP to form phosphatidylglycerol (PG). Last, cardiolipin synthase catalyzes the synthesis of cardiolipin by transferring a phosphatidyl group from a second CDP-diacylglycerol to PG. It requires a divalent metal cation cofactor.

References
PMID 16678169, PMID 21173190, PMID 22409430, PMID 18238778, PMID 24549054, PMID 7772607, PMID 14702039, PMID 17974005